One subsystem of FSW8-bin-2_model_KBase_model (celawson87/reverseEcology), a genome-scale metabolic model of an organism or community that the file does not name: 7 reactions and 3 genes.
The model file names no subsystems; reactions are grouped by the subsystem or pathway that their identifiers have in BiGG, VMH, KEGG or MetaCyc, so a group may be only a fragment of its pathway.

1. rxn04723, EC 1.2.1.-
   H2O + NAD + 3-Methylsalicylaldehyde ⇌ NADH + 2 H+ + 3-Methylsalicylate  (cytosol_0)
   Genes: FSW8-bin-2.genome.CDS.2133

2. 2 naphthylmethanol NAD oxidoreductase, EC 1.1.1.1
   NAD + (2-Naphthyl)methanol ⇌ NADH + H+ + 2-Naphthaldehyde  (cytosol_0)
   Genes: FSW8-bin-2.genome.CDS.2274 or FSW8-bin-2.genome.CDS.1811

3. rxn04737, EC 1.2.1.-
   H2O + NAD + 2-Naphthaldehyde ⇌ NADH + 2 H+ + 2-Naphthoic acid  (cytosol_0)
   Genes: FSW8-bin-2.genome.CDS.2133

4. salicylaldehyde:NAD+ oxidoreductase, EC 1.2.1.-, 1.2.1.65
   H2O + NAD + Salicylaldehyde ⇌ NADH + 2 H+ + SALC  (cytosol_0)
   Genes: FSW8-bin-2.genome.CDS.2133

5. 1 hydroxymethylnaphthalene NAD oxidoreductase, EC 1.1.1.1
   NAD + 1-Naphthalenemethanol ⇌ NADH + H+ + 1-Naphthaldehyde  (cytosol_0)
   Genes: FSW8-bin-2.genome.CDS.1811 or FSW8-bin-2.genome.CDS.2274

6. rxn04727, EC 1.2.1.-
   H2O + NAD + 1-Naphthaldehyde ⇌ NADH + 2 H+ + 1-Naphthoic acid  (cytosol_0)
   Genes: FSW8-bin-2.genome.CDS.2133

7. rxn04744, EC 1.2.1.-
   H2O + NAD + 4-Hydroxymethylsalicylaldehyde ⇌ NADH + 2 H+ + 4-Hydroxymethylsalicylate  (cytosol_0)
   Genes: FSW8-bin-2.genome.CDS.2133

Subsystem: Naphthalene degradation